One subsystem of filtered-Reactions.tbl (DriesClose/Validation-PaRMMoSaHN), a genome-scale metabolic model of an organism or community that the file does not name: 24 reactions and 1 gene.

1. 2,5-dioxopentanoate:NADP+ 5-oxidoreductase, EC 1.2.1.3, 1.1.1.70
   H2O + NADP + 2,5-Dioxopentanoate ⇌ 2 H+ + 2-Oxoglutarate + NADPH  (cytosol)
   Genes: MAHDIM_12250

2. Acetaldehyde:NAD+ oxidoreductase, EC 1.2.1.3, 1.1.1.70
   H2O + NAD + Acetaldehyde → 2 H+ + NADH + Acetate  (cytosol)
   Genes: MAHDIM_12250

3. 3-aminopropanal:NAD+ oxidoreductase, EC 1.2.1.3, 1.1.1.70
   2 H+ + NADH + beta-Alanine ⇌ H2O + NAD + 3-Aminopropanal  (cytosol)
   Genes: MAHDIM_12250

4. D-Glyceraldehyde:NAD+ oxidoreductase, EC 1.2.1.3, 1.1.1.70
   H2O + NAD + D-Glyceraldehyde → 2 H+ + NADH + Glycerate  (cytosol)
   Genes: MAHDIM_12250

5. 4-Aminobutyraldehyde:NAD+ oxidoreductase, EC 1.2.1.3, 1.1.1.70
   H2O + NADP + 4-Aminobutanal → 2 H+ + NADPH + GABA  (cytosol)
   Genes: MAHDIM_12250

6. 4-aminobutanal:NAD+ 1-oxidoreductase, EC 1.2.1.3, 1.1.1.70
   H2O + NAD + 4-Aminobutanal → 2 H+ + NADH + GABA  (cytosol)
   Genes: MAHDIM_12250

7. Indole-3-acetaldehyde:NAD+ oxidoreductase, EC 1.2.1.3, 1.1.1.70
   H2O + NAD + Indoleacetaldehyde ⇌ 2 H+ + NADH + Indoleacetate  (cytosol)
   Genes: MAHDIM_12250

8. 2-Propyn-1-al:NAD+ oxidoreductase, EC 1.2.1.3, 1.1.1.70
   H2O + NAD + 2-Propyn-1-al ⇌ 2 H+ + NADH + Propynoate  (cytosol)
   Genes: MAHDIM_12250

9. D-Glucuronolactone:NAD+ oxidoreductase, EC 1.2.1.3, 1.1.1.70
   2 H2O + NAD + Glucurone → 3 H+ + NADH + D-Glucarate  (cytosol)
   Genes: MAHDIM_12250

10. 4-Trimethylammoniobutanal:NAD+ 1-oxidoreductase, EC 1.2.1.3, 1.1.1.70
   H2O + NAD + 4-Trimethylammoniobutanal ⇌ 2 H+ + NADH + gamma-butyrobetaine  (cytosol)
   Genes: MAHDIM_12250

11. 3,4-Dihydroxyphenylacetaldehyde:NAD+ oxidoreductase, EC 1.2.1.3, 1.1.1.70
   H2O + NAD + Protocatechuatealdehyde ⇌ 2 H+ + NADH + Homoprotocatechuate  (cytosol)
   Genes: MAHDIM_12250

12. (S)-Methylmalonate semialdehyde:NAD+ oxidoreductase, EC 1.2.1.3, 1.1.1.70
   H2O + NAD + 3-Oxo-2-methylpropanoate ⇌ 2 H+ + NADH + Methylmalonate  (cytosol)
   Genes: MAHDIM_12250

13. Imidazole acetaldehyde:NAD+ oxidoreductase, EC 1.2.1.3, 1.1.1.70
   H2O + NAD + Imidazole acetaldehyde ⇌ 2 H+ + NADH + 4-Imidazoleacetate  (cytosol)
   Genes: MAHDIM_12250

14. 3alpha,7alpha-Dihydroxy-5beta-cholestan-26-al:NAD+ oxidoreductase, EC 1.2.1.3, 1.1.1.70
   H2O + NAD + 3alpha,7alpha-Dihydroxy-5beta-cholestan-26-al ⇌ 2 H+ + NADH + 3alpha,7alpha-Dihydroxy-5beta-cholestanate  (cytosol)
   Genes: MAHDIM_12250

15. 3,4-Dihydroxymandelaldehyde:NAD+ oxidoreductase, EC 1.2.1.3, 1.1.1.70
   H2O + NAD + 3,4-Dihydroxymandelaldehyde ⇌ 2 H+ + NADH + Dihydroxymandelic acid  (cytosol)
   Genes: MAHDIM_12250

16. 3-Methoxy-4-hydroxyphenylglycolaldehyde:NAD+ oxidoreductase, EC 1.2.1.3, 1.1.1.70
   H2O + NAD + 3-Methoxy-4-hydroxyphenylglycolaldehyde ⇌ 2 H+ + NADH + Vanillylmandelic acid  (cytosol)
   Genes: MAHDIM_12250

17. 5-Hydroxyindoleacetaldehyde:NAD+ oxidoreductase, EC 1.2.1.3, 1.1.1.70
   H2O + NAD + 5-Hydroxyindoleacetaldehyde ⇌ 2 H+ + NADH + 5-Hydroxyindoleacetate  (cytosol)
   Genes: MAHDIM_12250

18. N4-Acetylaminobutanal:NAD+ oxidoreductase, EC 1.2.1.3, 1.1.1.70
   H2O + NAD + N4-Acetylaminobutanal ⇌ 2 H+ + NADH + 4-Acetamidobutanoate  (cytosol)
   Genes: MAHDIM_12250

19. Chloroacetaldehyde:NAD+ oxidoreductase, EC 1.2.1.3, 1.1.1.70
   H2O + NAD + 2-Chloroethanal ⇌ 2 H+ + NADH + Chloroacetic acid  (cytosol)
   Genes: MAHDIM_12250

20. Aldehyde:NAD+ oxidoreductase, EC 1.2.1.3, 1.1.1.70
   H2O + NAD + Perillaldehyde ⇌ 2 H+ + NADH + Perillic acid  (cytosol)
   Genes: MAHDIM_12250

21. 1-octanal dehydrogenase (NAD+), EC 1.2.1.3, 1.1.1.70
   H2O + NAD + octanal ⇌ 2 H+ + NADH + octanoate  (cytosol)
   Genes: MAHDIM_12250

22. aldehyde dehydrogenase, putative / antiquitin, putative, EC 1.2.1.3, 1.1.1.70
   H2O + NADP + Acetaldehyde → 2 H+ + NADPH + Acetate  (cytosol)
   Genes: MAHDIM_12250

23. 3-Butyn-1-al:NAD+ oxidoreductase, EC 1.2.1.3, 1.1.1.70
   H2O + NAD + 3-Butyn-1-al ⇌ 2 H+ + NADH + 3-Butynoate  (cytosol)
   Genes: MAHDIM_12250

24. ALDEHYDE DEHYDROGENASE, EC 1.2.1.3, 1.1.1.70
   H2O + NAD + 2-Oxopropanal → 2 H+ + Pyruvate + NADH  (cytosol)
   Genes: MAHDIM_12250

Subsystem: octane oxidation